Pyrimidine metabolism in an organism or community that the file does not name
Subsystem of bin35.mdl (vicru93/Community-scale-metabolic-modelling-in-AD), a genome-scale metabolic model of an organism or community that the file does not name. It holds 51 reactions and 47 genes.
The model file names no subsystems; reactions are grouped by the subsystem or pathway that their identifiers have in BiGG, VMH, KEGG or MetaCyc, so a group may be only a fragment of its pathway.

1. ATP:CMP phosphotransferase, EC 2.7.4.25, 2.7.4.14
   ATP + CMP + H+ ⇌ ADP + CDP  (cytosol)
   Genes: bin35.fa_assembly.RAST.CDS.1427_mRNA and bin35.fa_assembly.RAST.CDS.1427
   Rhea 11603, 11601; KEGG R00512; MetaNetX MNXR97047

2. ATP:CDP phosphotransferase, EC 2.7.4.6
   ATP + CDP ⇌ ADP + CTP  (cytosol)
   Genes: bin35.fa_assembly.RAST.CDS.662_mRNA and bin35.fa_assembly.RAST.CDS.662
   Rhea 25238, 25240; KEGG R00570; MetaNetX MNXR101936

3. 2'-Deoxyuridine 5'-triphosphate:oxydized-thioredoxin 2'-oxidoreductase, EC 1.17.4.2
   CTP + trdrd → H2O + dCTP + trdox  (cytosol)
   Genes: bin35.fa_assembly.RAST.CDS.19_mRNA and bin35.fa_assembly.RAST.CDS.19
   KEGG R02022; MetaNetX MNXR104076

4. ATP:dCDP phosphotransferase, EC 2.7.4.6
   ATP + dCDP ⇌ ADP + dCTP  (cytosol)
   Genes: bin35.fa_assembly.RAST.CDS.662_mRNA and bin35.fa_assembly.RAST.CDS.662
   Rhea 27681, 27679; KEGG R02326; MetaNetX MNXR101939

5. dCTP:cytidine 5'-phosphotransferase, EC 2.7.1.48
   dCTP + Cytidine ⇌ CMP + H+ + dCDP  (cytosol)
   Genes: bin35.fa_assembly.RAST.CDS.2136_mRNA and bin35.fa_assembly.RAST.CDS.2136
   KEGG R02371; MetaNetX MNXR97200

6. ATP:dCMP phosphotransferase, EC 2.7.4.25, 2.7.4.14
   ATP + H+ + dCMP ⇌ ADP + dCDP  (cytosol)
   Genes: bin35.fa_assembly.RAST.CDS.1427_mRNA and bin35.fa_assembly.RAST.CDS.1427
   Rhea 25095, 25097; KEGG R01665; MetaNetX MNXR97053

7. dCTP:uridine 5'-phosphotransferase, EC 2.7.1.48
   Uridine + dCTP ⇌ H+ + UMP + dCDP  (cytosol)
   Genes: bin35.fa_assembly.RAST.CDS.2136_mRNA and bin35.fa_assembly.RAST.CDS.2136
   KEGG R02327; MetaNetX MNXR97206

8. dATP:uridine 5'-phosphotransferase, EC 2.7.1.48
   dATP + Uridine ⇌ H+ + UMP + dADP  (cytosol)
   Genes: bin35.fa_assembly.RAST.CDS.2136_mRNA and bin35.fa_assembly.RAST.CDS.2136
   KEGG R01549; MetaNetX MNXR97177

9. dGTP:uridine 5'-phosphotransferase, EC 2.7.1.48
   dGTP + Uridine ⇌ H+ + UMP + dGDP  (cytosol)
   Genes: bin35.fa_assembly.RAST.CDS.2136_mRNA and bin35.fa_assembly.RAST.CDS.2136
   KEGG R01880; MetaNetX MNXR97351

10. ATP:UMP phosphotransferase, EC 2.7.4.14, 2.7.4.22, 2.7.4.4
   ATP + H+ + UMP ⇌ ADP + UDP  (cytosol)
   Genes: bin35.fa_assembly.RAST.CDS.9
   Rhea 24403, 24401; KEGG R00158; MetaNetX MNXR105118

11. dUTP:uridine 5'-phosphotransferase, EC 2.7.1.48
   Uridine + dUTP ⇌ H+ + UMP + dUDP  (cytosol)
   Genes: bin35.fa_assembly.RAST.CDS.2136_mRNA and bin35.fa_assembly.RAST.CDS.2136
   KEGG R02332; MetaNetX MNXR97823

12. ITP:uridine 5'-phosphotransferase, EC 2.7.1.48
   ITP + Uridine ⇌ H+ + IDP + UMP  (cytosol)
   Genes: bin35.fa_assembly.RAST.CDS.2136_mRNA and bin35.fa_assembly.RAST.CDS.2136
   KEGG R00970; MetaNetX MNXR105164

13. ITP:cytidine 5'-phosphotransferase, EC 2.7.1.48
   ITP + Cytidine ⇌ CMP + H+ + IDP  (cytosol)
   Genes: bin35.fa_assembly.RAST.CDS.2136_mRNA and bin35.fa_assembly.RAST.CDS.2136
   KEGG R00962; MetaNetX MNXR100885

14. dUTP:cytidine 5'-phosphotransferase, EC 2.7.1.48
   dUTP + Cytidine ⇌ CMP + H+ + dUDP  (cytosol)
   Genes: bin35.fa_assembly.RAST.CDS.2136_mRNA and bin35.fa_assembly.RAST.CDS.2136
   KEGG R02372; MetaNetX MNXR97821

15. ATP:dUDP phosphotransferase, EC 2.7.4.6
   ATP + dUDP ⇌ ADP + dUTP  (cytosol)
   Genes: bin35.fa_assembly.RAST.CDS.662_mRNA and bin35.fa_assembly.RAST.CDS.662
   Rhea 28583, 28585; KEGG R02331; MetaNetX MNXR101938

16. dUTP nucleotidohydrolase, EC 3.6.1.23, 3.6.1.19
   H2O + dUTP → PPi + 2 H+ + dUMP  (cytosol)
   Genes: bin35.fa_assembly.RAST.CDS.2131 and bin35.fa_assembly.RAST.CDS.2131_mRNA
   Rhea 10249, 10251; KEGG R02100; MetaNetX MNXR97822

17. ATP:dUMP phosphotransferase, EC 2.7.4.9, 2.7.4.4
   ATP + H+ + dUMP ⇌ ADP + dUDP  (cytosol)
   Genes: bin35.fa_assembly.RAST.CDS.1277 and bin35.fa_assembly.RAST.CDS.1277_mRNA
   Rhea 30658, 30656; KEGG R02098; MetaNetX MNXR105160

18. 5,10-Methylenetetrahydrofolate:dUMP C-methyltransferase, EC 2.1.1.45
   5-10-Methylenetetrahydrofolate + dUMP → dTMP + Dihydrofolate  (cytosol)
   Genes: bin35.fa_assembly.RAST.CDS.1579 and bin35.fa_assembly.RAST.CDS.1579_mRNA
   Rhea 12105, 12107; KEGG R02101; MetaNetX MNXR104889, MNXR141921

19. ATP:dTMP phosphotransferase, EC 2.7.4.12, 2.7.4.13, 2.7.4.9
   ATP + H+ + dTMP ⇌ ADP + dTDP  (cytosol)
   Genes: bin35.fa_assembly.RAST.CDS.1277 and bin35.fa_assembly.RAST.CDS.1277_mRNA
   Rhea 13520, 13518; KEGG R02094; MetaNetX MNXR97804

20. ATP:dTDP phosphotransferase, EC 2.7.4.6
   ATP + dTDP ⇌ ADP + TTP  (cytosol)
   Genes: bin35.fa_assembly.RAST.CDS.662_mRNA and bin35.fa_assembly.RAST.CDS.662
   Rhea 27685, 27683; KEGG R02093; MetaNetX MNXR141917, MNXR101937

21. dTTP:uridine 5'-phosphotransferase, EC 2.7.1.48
   Uridine + TTP → H+ + UMP + dTDP  (cytosol)
   Genes: bin35.fa_assembly.RAST.CDS.2136_mRNA and bin35.fa_assembly.RAST.CDS.2136
   KEGG R02097; MetaNetX MNXR141920, MNXR97811

22. dTTP:cytidine 5'-phosphotransferase, EC 2.7.1.48
   TTP + Cytidine → CMP + H+ + dTDP  (cytosol)
   Genes: bin35.fa_assembly.RAST.CDS.2136_mRNA and bin35.fa_assembly.RAST.CDS.2136
   KEGG R02096; MetaNetX MNXR141919, MNXR97808

23. 5,10-methylenetetrahydrofolate,NADPH:dUMP C-methyltransferase, EC 2.1.1.148
   FAD + H+ + Tetrahydrofolate + dTMP → 5-10-Methylenetetrahydrofolate + dUMP + FADH2  (cytosol)
   Rhea 29046; KEGG R06613; MetaNetX MNXR142099, MNXR139463

24. dGTP:cytidine 5'-phosphotransferase, EC 2.7.1.48
   dGTP + Cytidine ⇌ CMP + H+ + dGDP  (cytosol)
   Genes: bin35.fa_assembly.RAST.CDS.2136_mRNA and bin35.fa_assembly.RAST.CDS.2136
   KEGG R02091; MetaNetX MNXR97326

25. dATP:cytidine 5'-phosphotransferase, EC 2.7.1.48
   dATP + Cytidine ⇌ CMP + H+ + dADP  (cytosol)
   Genes: bin35.fa_assembly.RAST.CDS.2136_mRNA and bin35.fa_assembly.RAST.CDS.2136
   KEGG R01548; MetaNetX MNXR97172

26. NADPH:oxidized-thioredoxin oxidoreductase, EC 1.8.1.9, 1.6.4.5
   NADPH + H+ + trdox ⇌ NADP + trdrd  (cytosol)
   Genes: bin35.fa_assembly.RAST.CDS.2390_mRNA and bin35.fa_assembly.RAST.CDS.18_mRNA and bin35.fa_assembly.RAST.CDS.1922_mRNA and bin35.fa_assembly.RAST.CDS.2390 and bin35.fa_assembly.RAST.CDS.18 and bin35.fa_assembly.RAST.CDS.1922
   Rhea 20348; KEGG R02016; MetaNetX MNXR104766

27. 2'-Deoxyuridine 5'-triphosphate:oxydized-thioredoxin 2'-oxidoreductase, EC 1.17.4.2
   UTP + trdrd → H2O + dUTP + trdox  (cytosol)
   Genes: bin35.fa_assembly.RAST.CDS.19_mRNA and bin35.fa_assembly.RAST.CDS.19
   KEGG R02023; MetaNetX MNXR104079

28. CTP diphosphohydrolase (diphosphate-forming), EC 3.6.1.-, 3.6.1.65, 3.6.1.8
   H2O + CTP → PPi + CMP + 2 H+  (cytosol)
   Genes: bin35.fa_assembly.RAST.CDS.2138_mRNA and bin35.fa_assembly.RAST.CDS.2138
   Rhea 27763, 27765; KEGG R00515; MetaNetX MNXR102053

29. ATP:2'-deoxy-5-hydroxymethylcytidine-5'-diphosphate phosphotransferase, EC 2.7.4.6
   ATP + 2'-Deoxy-5-hydroxymethylcytidine-5'-diphosphate → ADP + 2'-Deoxy-5-hydroxymethylcytidine-5'-triphosphate  (cytosol)
   Genes: bin35.fa_assembly.RAST.CDS.662_mRNA and bin35.fa_assembly.RAST.CDS.662
   KEGG R00139; MetaNetX MNXR106405

30. dCMP aminohydrolase, EC 3.5.4.12
   H2O + H+ + dCMP → NH3 + dUMP  (cytosol)
   Genes: bin35.fa_assembly.RAST.CDS.1656_mRNA and bin35.fa_assembly.RAST.CDS.1656
   Rhea 22927, 22925; KEGG R01663; MetaNetX MNXR97185

31. (S)-Dihydroorotate amidohydrolase, EC 3.5.2.3
   H2O + S-Dihydroorotate ⇌ H+ + N-Carbamoyl-L-aspartate  (cytosol)
   Genes: bin35.fa_assembly.RAST.CDS.903 and bin35.fa_assembly.RAST.CDS.903_mRNA
   Rhea 24299; KEGG R01993; MetaNetX MNXR97428

32. GTP:cytidine 5'-phosphotransferase, EC 2.7.1.48, 2.7.1.-
   GTP + Cytidine → GDP + CMP + H+  (cytosol)
   Genes: bin35.fa_assembly.RAST.CDS.2136_mRNA and bin35.fa_assembly.RAST.CDS.2136
   Rhea 28165; KEGG R00517; MetaNetX MNXR97042

33. thymidine:phosphate deoxy-alpha-D-ribosyltransferase, EC 2.4.2.4, 2.4.2.2
   Phosphate + Thymidine ⇌ Thymine + deoxyribose-1-phosphate  (cytosol)
   Genes: bin35.fa_assembly.RAST.CDS.309 and bin35.fa_assembly.RAST.CDS.309_mRNA
   Rhea 16040; KEGG R01570; MetaNetX MNXR104887, MNXR138868

34. deoxyuridine:orthophosphate 2-deoxy-D-ribosyltransferase, EC 2.4.2.4, 2.4.2.1, 2.4.2.3, 2.4.2.23
   Phosphate + Deoxyuridine ⇌ Uracil + deoxyribose-1-phosphate  (cytosol)
   Genes: (bin35.fa_assembly.RAST.CDS.2099_mRNA and bin35.fa_assembly.RAST.CDS.2099) or (bin35.fa_assembly.RAST.CDS.309 and bin35.fa_assembly.RAST.CDS.309_mRNA)
   Rhea 22827; KEGG R02484; MetaNetX MNXR97818, MNXR138258

35. UMP:diphosphate phospho-alpha-D-ribosyltransferase, EC 2.4.2.9
   Uracil + PRPP → PPi + H+ + UMP  (cytosol)
   Genes: bin35.fa_assembly.RAST.CDS.982_mRNA and bin35.fa_assembly.RAST.CDS.982
   Rhea 13020; KEGG R00966; MetaNetX MNXR105142

36. Uridine:phosphate alpha-D-ribosyltransferase, EC 2.4.2.3, 2.4.2.2
   Phosphate + Uridine ⇌ Uracil + Ribose 1-phosphate  (cytosol)
   Genes: bin35.fa_assembly.RAST.CDS.309 and bin35.fa_assembly.RAST.CDS.309_mRNA
   Rhea 24391; KEGG R01876; MetaNetX MNXR103377

37. Cytidine:orthophosphate alpha-D-ribosyltransferase, EC 2.4.2.2
   Phosphate + Cytidine ⇌ Cytosine + Ribose 1-phosphate  (cytosol)
   Genes: bin35.fa_assembly.RAST.CDS.309 and bin35.fa_assembly.RAST.CDS.309_mRNA
   KEGG R02296; MetaNetX MNXR103376

38. hydrogen-carbonate:L-glutamine amido-ligase (ADP-forming, carbamate-phosphorylating), EC 6.3.5.5
   H2O + 2 ATP + L-Glutamine + H2CO3 → 2 ADP + Phosphate + L-Glutamate + 2 H+ + Carbamoylphosphate  (cytosol)
   Genes: bin35.fa_assembly.RAST.CDS.1073 and bin35.fa_assembly.RAST.CDS.2128_mRNA and bin35.fa_assembly.RAST.CDS.2431 and bin35.fa_assembly.RAST.CDS.1450 and bin35.fa_assembly.RAST.CDS.1450_mRNA and bin35.fa_assembly.RAST.CDS.1072_mRNA and bin35.fa_assembly.RAST.CDS.2431_mRNA and bin35.fa_assembly.RAST.CDS.1073_mRNA and bin35.fa_assembly.RAST.CDS.2128 and bin35.fa_assembly.RAST.CDS.1072
   Rhea 18636, 18634; KEGG R00575; MetaNetX MNXR96485

39. Carbamoyl-phosphate:L-aspartate carbamoyltransferase, EC 2.1.3.2
   L-Aspartate + Carbamoylphosphate → Phosphate + H+ + N-Carbamoyl-L-aspartate  (cytosol)
   Genes: bin35.fa_assembly.RAST.CDS.284 and bin35.fa_assembly.RAST.CDS.284_mRNA
   Rhea 20016; KEGG R01397; MetaNetX MNXR96080

40. ATP:cytidine 5'-phosphotransferase, EC 2.7.1.213, 2.7.1.48, 2.7.1.-
   ATP + Cytidine → ADP + CMP + H+  (cytosol)
   Genes: bin35.fa_assembly.RAST.CDS.2136_mRNA and bin35.fa_assembly.RAST.CDS.2136
   Rhea 24675, 24677; KEGG R00513; MetaNetX MNXR97041

41. GTP:uridine 5'-phosphotransferase, EC 2.7.1.48
   GTP + Uridine → GDP + H+ + UMP  (cytosol)
   Genes: bin35.fa_assembly.RAST.CDS.2136_mRNA and bin35.fa_assembly.RAST.CDS.2136
   Rhea 27653; KEGG R00968; MetaNetX MNXR105163

42. ATP:uridine 5'-phosphotransferase, EC 2.7.1.48
   ATP + Uridine → ADP + H+ + UMP  (cytosol)
   Genes: bin35.fa_assembly.RAST.CDS.2136_mRNA and bin35.fa_assembly.RAST.CDS.2136
   Rhea 16828, 16826; KEGG R00964; MetaNetX MNXR105162

43. ATP:UDP phosphotransferase, EC 2.7.4.6
   ATP + UDP ⇌ ADP + UTP  (cytosol)
   Genes: bin35.fa_assembly.RAST.CDS.662_mRNA and bin35.fa_assembly.RAST.CDS.662
   Rhea 25101, 25099; KEGG R00156; MetaNetX MNXR101935

44. Uridine triphosphate pyrophosphohydrolase, EC 3.6.1.19, 3.6.1.8
   H2O + UTP → PPi + 2 H+ + UMP  (cytosol)
   Genes: bin35.fa_assembly.RAST.CDS.2138_mRNA and bin35.fa_assembly.RAST.CDS.2138
   Rhea 29396, 29398; KEGG R00662; MetaNetX MNXR102055

45. UTP:uridine 5'-phosphotransferase, EC 2.7.1.48
   UTP + Uridine → UDP + H+ + UMP  (cytosol)
   Genes: bin35.fa_assembly.RAST.CDS.2136_mRNA and bin35.fa_assembly.RAST.CDS.2136
   KEGG R00967; MetaNetX MNXR105177

46. UTP:L-glutamine amido-ligase (ADP-forming), EC 6.3.4.2
   H2O + ATP + L-Glutamine + UTP → ADP + Phosphate + L-Glutamate + CTP + 2 H+  (cytosol)
   Genes: bin35.fa_assembly.RAST.CDS.2426_mRNA and bin35.fa_assembly.RAST.CDS.2426
   Rhea 26429, 26427; KEGG R00573; MetaNetX MNXR96945

47. UTP:ammonia ligase(ADP-forming), EC 6.3.4.2
   ATP + NH3 + UTP → ADP + Phosphate + CTP + 2 H+  (cytosol)
   Genes: bin35.fa_assembly.RAST.CDS.2426_mRNA and bin35.fa_assembly.RAST.CDS.2426
   Rhea 16600, 16598; KEGG R00571; MetaNetX MNXR96944

48. UTP:cytidine 5'-phosphotransferase, EC 2.7.1.48
   UTP + Cytidine → UDP + CMP + H+  (cytosol)
   Genes: bin35.fa_assembly.RAST.CDS.2136_mRNA and bin35.fa_assembly.RAST.CDS.2136
   KEGG R00516; MetaNetX MNXR105173

49. (S)-dihydroorotate:NAD+ oxidoreductase, EC 1.3.3.2, 1.3.1.14
   NAD + S-Dihydroorotate → NADH + H+ + Orotate  (cytosol)
   Rhea 13516; KEGG R01869; MetaNetX MNXR97424

50. Orotidine-5'-phosphate:diphosphate phospho-alpha-D-ribosyl-transferase, EC 2.4.2.10
   Orotate + PRPP → PPi + H+ + Orotidylic acid  (cytosol)
   Rhea 10383; KEGG R01870; MetaNetX MNXR102231

51. orotidine-5'-phosphate carboxy-lyase (UMP-forming), EC 4.1.1.23
   Orotidylic acid + H+ → CO2 + UMP  (cytosol)
   Rhea 11597, 11599; KEGG R00965; MetaNetX MNXR102190

Genes: bin35.fa_assembly.RAST.CDS.1427_mRNA, bin35.fa_assembly.RAST.CDS.1427, bin35.fa_assembly.RAST.CDS.662_mRNA, bin35.fa_assembly.RAST.CDS.662, bin35.fa_assembly.RAST.CDS.2136_mRNA, bin35.fa_assembly.RAST.CDS.2136, bin35.fa_assembly.RAST.CDS.19_mRNA, bin35.fa_assembly.RAST.CDS.19, bin35.fa_assembly.RAST.CDS.1656_mRNA, bin35.fa_assembly.RAST.CDS.1656, bin35.fa_assembly.RAST.CDS.903, bin35.fa_assembly.RAST.CDS.903_mRNA, bin35.fa_assembly.RAST.CDS.2138_mRNA, bin35.fa_assembly.RAST.CDS.2138, bin35.fa_assembly.RAST.CDS.309, bin35.fa_assembly.RAST.CDS.309_mRNA, bin35.fa_assembly.RAST.CDS.982_mRNA, bin35.fa_assembly.RAST.CDS.982, bin35.fa_assembly.RAST.CDS.2426_mRNA, bin35.fa_assembly.RAST.CDS.2426, bin35.fa_assembly.RAST.CDS.284, bin35.fa_assembly.RAST.CDS.284_mRNA, bin35.fa_assembly.RAST.CDS.1073, bin35.fa_assembly.RAST.CDS.2128_mRNA, bin35.fa_assembly.RAST.CDS.2431, bin35.fa_assembly.RAST.CDS.1450, bin35.fa_assembly.RAST.CDS.1450_mRNA, bin35.fa_assembly.RAST.CDS.1072_mRNA, bin35.fa_assembly.RAST.CDS.2431_mRNA, bin35.fa_assembly.RAST.CDS.1073_mRNA, bin35.fa_assembly.RAST.CDS.2128, bin35.fa_assembly.RAST.CDS.1072, bin35.fa_assembly.RAST.CDS.1277, bin35.fa_assembly.RAST.CDS.1277_mRNA, bin35.fa_assembly.RAST.CDS.9, bin35.fa_assembly.RAST.CDS.2099_mRNA, bin35.fa_assembly.RAST.CDS.2099, bin35.fa_assembly.RAST.CDS.2131, bin35.fa_assembly.RAST.CDS.2131_mRNA, bin35.fa_assembly.RAST.CDS.2390_mRNA, bin35.fa_assembly.RAST.CDS.18_mRNA, bin35.fa_assembly.RAST.CDS.1922_mRNA, bin35.fa_assembly.RAST.CDS.2390, bin35.fa_assembly.RAST.CDS.18, bin35.fa_assembly.RAST.CDS.1922, bin35.fa_assembly.RAST.CDS.1579, bin35.fa_assembly.RAST.CDS.1579_mRNA